One subsystem of KBase model GCF_000090965.1, a genome-scale metabolic model of Buchnera aphidicola BCc: 9 reactions and 4 genes.
The model file names no subsystems; reactions are grouped by the subsystem or pathway that their identifiers have in BiGG, VMH, KEGG or MetaCyc, so a group may be only a fragment of its pathway.

- L-2-Amino-6-oxopimelate → H2O + H+ + tetrahydrodipicolinate in the cytosol. rxn03012 (EC 3.5.99.-), no gene assigned.
- H2O + N-Succinyl-L-2,6-diaminopimelate ⇌ Succinate + LL-2,6-Diaminopimelate in the cytosol. N-Succinyl-LL-2,6-diaminoheptanedioate amidohydrolase (EC 3.5.1.18), encoded by BCC_RS00345.
- LL-2,6-Diaminopimelate ⇌ meso-2,6-Diaminopimelate in the cytosol. LL-2,6-Diaminoheptanedioate 2-epimerase (EC 5.1.1.7), encoded by BCC_RS01940.
- H+ + meso-2,6-Diaminopimelate → CO2 + L-Lysine in the cytosol. meso-2,6-diaminoheptanedioate carboxy-lyase (L-lysine-forming) (EC 4.1.1.20), encoded by BCC_RS01390.
- ATP + meso-2,6-Diaminopimelate + UDP-N-acetylmuramoyl-L-alanyl-D-glutamate → ADP + Phosphate + H+ + UDP-N-acetylmuramoyl-L-alanyl-D-gamma-glutamyl-meso-2-6-diaminopimelate in the cytosol. UDP-N-acetylmuramoyl-L-alanyl-D-glutamate:(L)-meso-2,6-diaminoheptanedioate gamma-ligase (ADP-forming) (EC 6.3.2.13), no gene assigned.
- ATP + Ala-Ala + UDP-N-acetylmuramoyl-L-alanyl-D-gamma-glutamyl-meso-2-6-diaminopimelate → ADP + Phosphate + H+ + UDP-N-acetylmuramoyl-L-alanyl-D-glutamyl-6-carboxy-L-lysyl-D-alanyl- D-alanine in the cytosol. UDP-N-acetylmuramoyl-L-alanyl-D-glutamyl-meso-2,6-diaminoheptanedioate:D-alanyl-D-alanine ligase(ADP-forming) (EC 6.3.2.10, 6.3.2.15), no gene assigned.
- 2-Oxoglutarate + N-Succinyl-L-2,6-diaminopimelate → L-Glutamate + N-Succinyl-L-2-amino-6-oxopimelate in the cytosol. N-Succinyl-L-2,6-diaminoheptanedioate:2-oxoglutarate amino-transferase (EC 2.6.1.17), no gene assigned.
- CoA + N-Succinyl-L-2-amino-6-oxopimelate → H2O + Succinyl-CoA + tetrahydrodipicolinate in the cytosol. Succinyl-CoA:2,3,4,5-tetrahydropyridine-2,6-dicarboxylate N-succinyltransferase (EC 2.3.1.117), encoded by BCC_RS00745.
- NADPH + H+ + Dihydrodipicolinate → NADP + tetrahydrodipicolinate in the cytosol. 2,3,4,5-Tetrahydrodipicolinate:NADP+ oxidoreductase (EC 1.3.1.26), no gene assigned.

Genes: BCC_RS01940, BCC_RS01390, BCC_RS00745, BCC_RS00345

Subsystem: Lysine biosynthesis